Thiamine metabolism in Escherichia coli P0302308 14
Subsystem of AGORA2 Escherichia coli P0302308 14, a genome-scale metabolic model of Escherichia coli P0302308 14, version 2.01. It holds 14 reactions and 14 genes.

1. 4-amino-5-hydroxymethyl-2-methylpyrimidine synthetase (AHMMPS)
   5-amino-1-(5-phospho-D-ribosyl)imidazole + H2O => 4-Amino-5-hydroxymethyl-2-methylpyrimidine + glycolaldehyde + 0.5 O2 + phosphate  (cytosol)
   Genes: ECP030230814_RS22205

2. hydroxymethylpyrimidine kinase (ATP) (HMPK1), EC 2.7.1.49
   4-Amino-5-hydroxymethyl-2-methylpyrimidine + ATP => 4-Amino-2-methyl-5-phosphomethylpyrimidine + ADP + H+  (cytosol)
   Genes: ECP030230814_RS11800

3. phosphomethylpyrimidine kinase (PMPK), EC 2.7.4.7
   4-Amino-2-methyl-5-phosphomethylpyrimidine + ATP => 2-Methyl-4-amino-5-hydroxymethylpyrimidine diphosphate + ADP  (cytosol)
   Genes: 1116162.3.2336_18.peg

4. thiamine-phosphate diphosphorylase (TMPPP), EC 2.5.1.3
   2-Methyl-4-amino-5-hydroxymethylpyrimidine diphosphate + 4-Methyl-5-(2-phosphoethyl)-thiazole + H+ => Diphosphate + Thiamin monophosphate  (cytosol)
   Genes: ECP030230814_RS22200

5. Thiamin Phosphatase (THMP), EC 3.1.3.1, 3.1.3.100, 3.1.3.2
   H2O + Thiamin monophosphate => phosphate + Thiamin  (cytosol)

6. thiamine kinase (TMK), EC 2.7.1.89
   ATP + Thiamin => ADP + H+ + Thiamin monophosphate  (cytosol)
   Genes: ECP030230814_RS06830

7. thiamine-phosphate kinase (TMPK), EC 2.7.4.16
   ATP + Thiamin monophosphate => ADP + Thiamine diphosphate  (cytosol)
   Genes: ECP030230814_RS02445

8. Thiamine-phosphate diphosphorylase (TMPPP_1)
   2-Methyl-4-amino-5-hydroxymethylpyrimidine diphosphate + 4-Methyl-5-[2-(phosphonooxy)ethyl]-1,3-thiazole-2-carboxylate + 2 H+ <=> CO2 + Diphosphate + Thiamin monophosphate  (cytosol)
   Genes: 1116162.3.4403_5.peg

9. 4-amino-2-methyl-5-phosphomethylpyrimidine synthetase (AMPMS2)
   5-amino-1-(5-phospho-D-ribosyl)imidazole + H2O + NAD+ => 4-Amino-2-methyl-5-phosphomethylpyrimidine + 2 Formate + 3 H+ + NADH  (cytosol)

10. 4-amino-2-methyl-5-phosphomethylpyrimidine synthetase (AMPMS3)
   5-amino-1-(5-phospho-D-ribosyl)imidazole + S-Adenosyl-L-methionine => 4-Amino-2-methyl-5-phosphomethylpyrimidine + carbon monoxide + 5-Deoxyadenosine + Formate + 2 H+ + L-methionine  (cytosol)
   Genes: 1116162.3.4404_16.peg

11. hydroxyethylthiazole kinase (HETZK), EC 2.7.1.50
   4-Methyl-5-(2-hydroxyethyl)-thiazole + ATP => 4-Methyl-5-(2-phosphoethyl)-thiazole + ADP + H+  (cytosol)
   Genes: ECP030230814_RS11805

12. tRNA uracil 4-sulfurtransferase (THII)
   Adenylyl-[ThiS protein] + S-sulfanylcysteine-[IscS protein] + NADPH <=> AMP + HS-[IscS protein] + NADP+ + Thiocarboxy-[ThiS protein]  (cytosol)
   Genes: 1116162.3.493_21.peg

13. Thiazole synthase (DXYTST)
   1-deoxy-D-xylulose 5-phosphate + Iminoglycine + Thiocarboxy-[ThiS protein] <=> 2-[(2R,5Z)-2-Carboxy-4-methylthiazol-5(2H)-ylidene]ethyl phosphate + 2 H2O + H+ + [ThiS protein]  (cytosol)
   Genes: 1116162.3.4400.peg

14. thiazole phosphate synthesis (THZPSN)
   ATP + L-cysteine + 1-deoxy-D-xylulose 5-phosphate + L-tyrosine => 4-Hydroxy-benzyl alcohol + 4-Methyl-5-(2-phosphoethyl)-thiazole + L-alanine + AMP + CO2 + H2O + H+ + Diphosphate  (cytosol)
   Genes: unknown gene and ECP030230814_RS22190 and ECP030230814_RS22195 and unknown gene and ECP030230814_RS22185 and unknown gene